# Phenylalanine metabolism - Alteromonas macleodii Balearic Sea AD45
KEGG pathway amb00360
Organism: Alteromonas macleodii Balearic Sea AD45 (Prokaryotes > Bacteria > other Gammaproteobacteria > Alteromonas)
Projected from a reference pathway through KEGG orthologs, so not all of it need apply to this organism.
Class: Metabolism > Amino acid metabolism

[Reactions]
  Phenylpyruvate <=> L-Phenylalanine. L-Phenylalanine + 2-Oxoglutarate <=> Phenylpyruvate + L-Glutamate (R00694, EC 2.6.1.1, 2.6.1.9). Catalysed by aspartate aminotransferase: AMBAS45_11025; histidinol-phosphate aminotransferase: AMBAS45_11495, AMBAS45_12665, AMBAS45_16200.
  Phenylpyruvate => 2-Hydroxyphenylacetate. Phenylpyruvate + Oxygen <=> 2-Hydroxyphenylacetate + CO2 (R01372, EC 1.13.11.27). Catalysed by 4-hydroxyphenylpyruvate dioxygenase: AMBAS45_07380.
  D-Phenylalanine <=> Phenylpyruvate. D-Phenylalanine + 2-Oxoglutarate <=> Phenylpyruvate + D-Glutamate (R01582, EC 2.6.1.21). Catalysed by D-alanine transaminase: AMBAS45_11170.
  2-Phenylacetamide => Phenylacetic acid. 2-Phenylacetamide + H2O <=> Phenylacetic acid + Ammonia (R02540, EC 3.5.1.4). Catalysed by amidase: AMBAS45_07790, AMBAS45_19065.
  L-Phenylalanine => L-Tyrosine. Tetrahydrobiopterin + L-Phenylalanine + Oxygen <=> Dihydrobiopterin + L-Tyrosine + H2O (R01795, EC 1.14.16.1). Catalysed by phenylalanine-4-hydroxylase: phhA (AMBAS45_05365).
